One subsystem of filtered-Reactions.tbl (DriesClose/Validation-PaRMMoSaHN), a genome-scale metabolic model of an organism or community that the file does not name: 23 reactions and 6 genes.

- 2-Phospho-D-glycerate <=> H2O + Phosphoenolpyruvate in the cytosol. 2-phospho-D-glycerate hydro-lyase (phosphoenolpyruvate-forming) (EC 4.2.1.11), encoded by MAHDIM_02005 or MAHDIM_03710. KEGG R00658; MetaNetX MNXR97932.
- H+ + ADP + Phosphoenolpyruvate => Pyruvate + ATP in the cytosol. ATP:pyruvate 2-O-phosphotransferase (EC 2.7.1.40), encoded by MAHDIM_07585. KEGG R00200; MetaNetX MNXR103371.
- H+ + Phosphoenolpyruvate + GDP => Pyruvate + GTP in the cytosol. GTP:pyruvate 2-O-phosphotransferase (EC 2.7.1.40), encoded by MAHDIM_07585. KEGG R00430; MetaNetX MNXR100460.
- H+ + Phosphoenolpyruvate + CDP => Pyruvate + CTP in the cytosol. CTP:pyruvate 2-O-phosphotransferase (EC 2.7.1.40), encoded by MAHDIM_07585. KEGG R00572; MetaNetX MNXR103373.
- H+ + UDP + Phosphoenolpyruvate => Pyruvate + UTP in the cytosol. UTP:pyruvate 2-O-phosphotransferase (EC 2.7.1.40), encoded by MAHDIM_07585. KEGG R00659; MetaNetX MNXR103372.
- H+ + Phosphoenolpyruvate + IDP => Pyruvate + ITP in the cytosol. ITP:pyruvate 2-O-phosphotransferase (EC 2.7.1.40), encoded by MAHDIM_07585. KEGG R00724; MetaNetX MNXR103374.
- H+ + Phosphoenolpyruvate + dADP => Pyruvate + dATP in the cytosol. dATP:pyruvate 2-O-phosphotransferase (EC 2.7.1.40), encoded by MAHDIM_07585. KEGG R01138; MetaNetX MNXR97145.
- H+ + Phosphoenolpyruvate + dGDP => Pyruvate + dGTP in the cytosol. dGTP:pyruvate 2-O-phosphotransferase (EC 2.7.1.40), encoded by MAHDIM_07585. KEGG R01858; MetaNetX MNXR95613.
- H+ + Phosphoenolpyruvate + NDP => Pyruvate + NTP in the cytosol. NTP:pyruvate O2-phosphotransferase (EC 2.7.1.40), encoded by MAHDIM_07585. KEGG R02320; MetaNetX MNXR107441.
- 3-Phospho-D-erythronate <=> H2O + Phosphoenol-4-deoxy-3-tetrulosonate in the cytosol. 3-Phospho-D-erythronate hydro-lyase (EC 4.2.1.11), encoded by MAHDIM_02005 or MAHDIM_03710. KEGG R04206; MetaNetX MNXR108733.
- L-ribulose-5-phosphate <=> L-Xylulose 5-phosphate in the cytosol. Ribulose Phosphate 3 Epimerase (EC 5.1.3.1), encoded by MAHDIM_11200.
- ribose-5-phosphate <=> D-Ribulose5-phosphate in the cytosol. D-ribose-5-phosphate aldose-ketose-isomerase (EC 5.3.1.6), encoded by MAHDIM_12650. MetaNetX MNXR106809.
- D-Ribulose5-phosphate <=> D-Xylulose5-phosphate in the cytosol. D-Ribulose-5-phosphate 3-epimerase (EC 5.1.3.1), encoded by MAHDIM_11200. KEGG R01529; MetaNetX MNXR104083.
- D-fructose-6-phosphate + Glyceraldehyde3-phosphate <=> D-Xylulose5-phosphate + D-Erythrose4-phosphate in the cytosol. D-Fructose 6-phosphate:D-glyceraldehyde-3-phosphate glycolaldehyde transferase (EC 2.2.1.1), encoded by MAHDIM_09155. KEGG R01067; MetaNetX MNXR106812.
- Glyceraldehyde3-phosphate + Sedoheptulose7-phosphate <=> ribose-5-phosphate + D-Xylulose5-phosphate in the cytosol. Sedoheptulose-7-phosphate:D-glyceraldehyde-3-phosphate glycolaldehyde transferase (EC 2.2.1.1), encoded by MAHDIM_09155. MetaNetX MNXR107105.
- ribose-5-phosphate + Aminofructose 6-phosphate <=> Sedoheptulose7-phosphate + Iminoerythrose 4-phosphate in the cytosol. sedoheptulose-7-phosphate:D-glyceraldehyde-3-phosphate glycolaldehydetransferase (EC 2.2.1.1), encoded by MAHDIM_09155. MetaNetX MNXR110376.
- TPP + Sedoheptulose7-phosphate <=> ribose-5-phosphate + 2-(1,2-Dihydroxyethyl)-TPP in the cytosol. D-Sedoheptulose-7-phosphate:thiamin diphosphate glycolaldehydetransferase (EC 2.2.1.1), encoded by MAHDIM_09155. MetaNetX MNXR110600.
- TPP + D-Xylulose5-phosphate <=> Glyceraldehyde3-phosphate + 2-(1,2-Dihydroxyethyl)-TPP in the cytosol. D-xylulose-5-phosphate:thiamin diphosphate glycolaldehydetransferase (EC 2.2.1.1), encoded by MAHDIM_09155. KEGG R06861; MetaNetX MNXR110598.
- Glyceraldehyde3-phosphate + Sedoheptulose7-phosphate <=> D-Xylulose5-phosphate + alpha-D-Ribose 5-phosphate in the cytosol. Sedoheptulose-7-phosphate:D-glyceraldehyde-3-phosphate glycolaldehyde transferase (EC 2.2.1.1), encoded by MAHDIM_09155.
- Glyceraldehyde3-phosphate + 6-O-phosphonato-beta-D-fructofuranose <=> D-Xylulose5-phosphate + D-Erythrose4-phosphate in the cytosol. beta-D-Fructose 6-phosphate:D-glyceraldehyde-3-phosphate glycolaldehyde transferase (EC 2.2.1.1), encoded by MAHDIM_09155.
- alpha-D-Ribose 5-phosphate <=> D-Ribulose5-phosphate in the cytosol. D-ribose-5-phosphate aldose-ketose-isomerase (EC 5.3.1.6), encoded by MAHDIM_12650.
- Aminofructose 6-phosphate + alpha-D-Ribose 5-phosphate <=> Sedoheptulose7-phosphate + Iminoerythrose 4-phosphate in the cytosol. sedoheptulose-7-phosphate:D-glyceraldehyde-3-phosphate glycolaldehydetransferase (EC 2.2.1.1), encoded by MAHDIM_09155.
- TPP + Sedoheptulose7-phosphate <=> 2-(1,2-Dihydroxyethyl)-TPP + alpha-D-Ribose 5-phosphate in the cytosol. D-Sedoheptulose-7-phosphate:thiamin diphosphate glycolaldehydetransferase (EC 2.2.1.1), encoded by MAHDIM_09155.

Genes: MAHDIM_07585, MAHDIM_02005, MAHDIM_03710, MAHDIM_12650, MAHDIM_09155, MAHDIM_11200

Subsystem: Rubisco shunt